# Cardiolipin Biosynthesis CL(14:1(9Z)/14:1(11Z)/20:0/22:1(11Z)) (SMP0009647, PW010505)

Organism: Saccharomyces cerevisiae
Category: Metabolic

## Description
The biosynthesis of cardiolipin (CL) begins in the endoplasmic reticulum. Glycerone phosphate interacts with an NADPH resulting in the release of NADP and glycerol 3-phosphate. Glycerol 3-phosphate reacts with glycerol-3-phosphate O-acyltransferase resulting in the release of 1-acyl-sn-glycerol 3-phosphate (lysophosphatidic acid or LysoPA). The resulting compound reacts with an acyl-CoA via lysophosphatidate acyltransferase, resulting in the release of a phosphatidic acid (PA or 1,2-diacyl-sn-glycerol 3-phosphate). Phosphatidic acid is transported to the mitochondrial outer membrane. Once in, it gets transported into the mitochondrial inner membrane. The phosphatidic acid reacts with cytidine triphosphate through a phosphatidate cytidyltransferase resulting in the release of a CDP-diacylglycerol (CDP-DG). The resulting compound reacts with a glycerol 3-phosphate through a CDP-diacylglycerol-glycerol-3-phosphate 3-phosphatidyltransferase resulting in the release of cytidine monophosphate and phosphatidylglycerophosphate (PGP). PGP reacts with phosphatidylglycerophosphatase GEP4 resulting in the release of phosphatidylglycerol (PG). PG reacts with a CDP-DG through a cardiolipin synthase resulting in the release of CL and cytidine monophosphate. Cardiolipin remodelling begins with the removal of an acyl chain to form 1-monolysocardiolipin (1-MLCL) via the lipase Cld1p. This is followed by the enzyme Taz1p transferring an acyl chain from a phospholipid (e.g. phosphatidylcholine) to reform cardiolipin.

## Reactions and transport
1. Hydrogen Ion + Glycerone phosphate + NADPH => NADP + Glycerol 3-phosphate
2. (2E)-Hexadecenoyl-CoA + Glycerol 3-phosphate => Coenzyme A + 1-palmitoylglycerol 3-phosphate; enzyme: Glycerol-3-phosphate O-acyltransferase (GPT2, SCT1)
3. Palmityl-CoA + 1-palmitoylglycerol 3-phosphate => Coenzyme A + PA(14:1(9Z)/14:1(11Z)); enzyme: oleoyl-CoA: lysophosphatidate acyltransferase (LOA1, ALE1, TGL4, SLC1, TGL5)
4. Transport: PA(14:1(9Z)/14:1(11Z)) [Endoplasmic Reticulum] => PA(14:1(9Z)/14:1(11Z)) [Mitochondrial Outer Membrane]; transporter: ERMES COMPLEX (MMM1, MDM12, MDM10, MDM34)
5. Transport: PA(14:1(9Z)/14:1(11Z)) [Mitochondrial Outer Membrane] => PA(14:1(9Z)/14:1(11Z)) [Inner Membrane]; transporter: Ups1/Mdm35p heterodimer (UPS1, MDM35)
6. Cytidine triphosphate + Hydrogen Ion + PA(14:1(9Z)/14:1(11Z)) => CDP-DG(14:1(9Z)/14:1(11Z)) + Pyrophosphate; enzyme: Phosphatidate cytidylyltransferase (CDS1, TAM41); EC 2.7.7.41
7. CDP-DG(14:1(9Z)/14:1(11Z)) + Glycerol 3-phosphate => Cytidine monophosphate + PGP(16:0/16:0) + Hydrogen Ion; enzyme: CDP-diacylglycerol--glycerol-3-phosphate 3-phosphatidyltransferase (PGS1); EC 2.7.8.5
8. Water + PGP(16:0/16:0) => PG(16:0/16:0) + Phosphate; enzyme: Phosphatidylglycerophosphatase GEP4, mitochondrial (GEP4); EC 3.1.3.27
9. PG(16:0/16:0) + CDP-DG(16:0/16:0) => Cytidine monophosphate + CL(14:1(9Z)/14:1(11Z)/20:0/22:1(11Z)) + Hydrogen Ion; enzyme: Cardiolipin synthase (CMP-forming) (CRD1); EC 2.7.8.41
10. CL(14:1(9Z)/14:1(11Z)/20:0/22:1(11Z)) => CL(14:1(9Z)/14:1(11Z)/20:0/22:1(11Z)) (the change is not specified)
11. CL(14:1(9Z)/14:1(11Z)/20:0/22:1(11Z)) => 1-MLCL(0:0/16:0/16:0/16:0); enzyme: lipase Cldp1 (CENPK1137D_3078)
12. 1-MLCL(0:0/16:0/16:0/16:0) => 2-MLCL(16:0/16:0/16:0/0:0)
13. 2-MLCL(16:0/16:0/16:0/0:0) => 2-MLCL(16:0/16:0/16:0/0:0) (the change is not specified)
14. 2-MLCL(16:0/16:0/16:0/0:0) => CL(14:1(9Z)/14:1(11Z)/20:0/22:1(11Z)); enzyme: transacylase Taz1p (CENPK1137D_1833)

## Proteins
Glycerol-3-phosphate O-acyltransferase 2 (GPT2, P36148); Glycerol-3-phosphate O-acyltransferase 1 (SCT1, P32784); acyl-CoA:lyso-phospholipid acyltransferase (ALE1, Q08548); Probable 1-acyl-sn-glycerol-3-phosphate acyltransferase (SLC1, P33333); Lipase 4 (TGL4, P36165); Lysophosphatidic acid:oleoyl-CoA acyltransferase 1 (LOA1, Q06508); Lipase 5 (TGL5, Q12043); CDP-diacylglycerol--glycerol-3-phosphate 3-phosphatidyltransferase (PGS1, P25578); Phosphatidate cytidylyltransferase, mitochondrial (TAM41, P53230); Phosphatidylglycerophosphatase GEP4, mitochondrial (GEP4, P38812); Protein UPS1, mitochondrial (UPS1, Q05776); Mitochondrial distribution and morphology protein 34 (MDM34, P53083); Phosphatidate cytidylyltransferase (CDS1, P38221); Mitochondrial distribution and morphology protein 35 (MDM35, O60200); Maintenance of mitochondrial morphology protein 1 (MMM1, P41800); Mitochondrial distribution and morphology protein 10 (MDM10, P18409); Mitochondrial distribution and morphology protein 12 (MDM12, Q92328); Cardiolipin synthase (CMP-forming) (CRD1, Q07560); lipase Cldp1 (CENPK1137D_3078, N1P9W4); transacylase Taz1p (CENPK1137D_1833, N1NWI7)

## Metabolites
(2E)-Hexadecenoyl-CoA; 1-MLCL(0:0/16:0/16:0/16:0); 1-palmitoylglycerol 3-phosphate; 2-MLCL(16:0/16:0/16:0/0:0); CDP-DG(14:1(9Z)/14:1(11Z)); CDP-DG(16:0/16:0); CL(14:1(9Z)/14:1(11Z)/20:0/22:1(11Z)); Coenzyme A; Cytidine monophosphate; Cytidine triphosphate; Glycerol 3-phosphate; Glycerone phosphate; Hydrogen Ion; NADP; NADPH; PA(14:1(9Z)/14:1(11Z)); PG(16:0/16:0); PGP(16:0/16:0); Palmityl-CoA; Phosphate; Pyrophosphate; Water